One subsystem of 28132.5 (emmamglass/PATHGENN), a genome-scale metabolic model of Prevotella melaninogenica: 3 reactions and 8 genes.
The model file names no subsystems; reactions are grouped by the subsystem or pathway that their identifiers have in BiGG, VMH, KEGG or MetaCyc, so a group may be only a fragment of its pathway.
The model names genes by KEGG entries, such as pmz:HMPREF0659_A6901. These are probably homologs, not this organism's own genes.

- H2O2 + 2 GSH => 2 H2O + Oxidized glutathione in the cytosol. GLUTATHIONE PEROXIDASE 6 (EC 1.11.1.9), encoded by pmz:HMPREF0659_A6901 or pmz:HMPREF0659_A5081 or sri:SELR_pSRC200810 or pmz:HMPREF0659_A5940.
- R-S-Cysteinylglycine + H2O <=> R-S-Alanine + Glycine in the cytosol. Cytosol Aminopeptidase (EC 3.4.11.1, 3.4.11.2, 3.4.11.23), encoded by pje:CRM71_05835 or pmz:HMPREF0659_A6768 or asx:CDL62_03600 or nco:AAW31_09975.
- Cys-Gly + H2O <=> Glycine + L-Cysteine in the cytosol. L-cysteinylglycine dipeptidase (EC 3.4.11.1, 3.4.11.2, 3.4.11.23), encoded by pje:CRM71_05835 or pmz:HMPREF0659_A6768 or asx:CDL62_03600 or nco:AAW31_09975.

Genes: pmz:HMPREF0659_A6901, pmz:HMPREF0659_A5081, sri:SELR_pSRC200810, pmz:HMPREF0659_A5940, pje:CRM71_05835, pmz:HMPREF0659_A6768, asx:CDL62_03600, nco:AAW31_09975

Subsystem: Glutathione metabolism